modelSCE_Humantransferin (edkerk/pcSecYeastSpecies): Reactions with no subsystem (part 3 of 128)
Organism: Saccharomyces cerevisiae S288C
21260 reactions and 874 genes.

- H+ + NADH + indol-3-ylacetaldehyde -> NAD + tryptophol in the cytoplasm. aldehyde dehydrogenase (tryptophol, NAD), encoded by ADH5.
- H+ + NADH + indol-3-ylacetaldehyde -> NAD + tryptophol in the cytoplasm. aldehyde dehydrogenase (tryptophol, NAD), encoded by SFA1.
- H+ + NADH + indol-3-ylacetaldehyde -> NAD + tryptophol in the cytoplasm. aldehyde dehydrogenase (tryptophol, NAD), encoded by ADH1.
- NAD + H2O + indol-3-ylacetaldehyde -> 2 H+ + NADH + indole-3-acetate in the cytoplasm. Indole-3-acetaldehyde:NAD+ oxidoreductase, encoded by HFD1.
- H+ + indole-3-pyruvate -> carbon dioxide + indol-3-ylacetaldehyde in the cytoplasm. indole-3-pyruvate decarboxylase, encoded by PDC1.
- H+ + indole-3-pyruvate -> carbon dioxide + indol-3-ylacetaldehyde in the cytoplasm. indole-3-pyruvate decarboxylase, encoded by PDC5.
- ammonium + L-glutamate + ATP -> H+ + phosphate + L-glutamine + ADP in the cytoplasm. glutamine synthetase, encoded by GLN1.
- chorismate + L-glutamine -> pyruvate + H+ + L-glutamate + anthranilate in the cytoplasm. anthranilate synthase, encoded by TRP2 and TRP3.
- L-glutamate + 3-(imidazol-4-yl)-2-oxopropyl dihydrogen phosphate -> 2-oxoglutarate + L-histidinol phosphate in the cytoplasm. histidinol-phosphate transaminase, encoded by HIS5.
- 2-oxoglutarate + L-tyrosine -> L-glutamate + 3-(4-hydroxyphenyl)pyruvate in the cytoplasm. tyrosine transaminase, encoded by ARO8.
- L-alanine + 3-(4-hydroxyphenyl)pyruvate -> pyruvate + L-tyrosine in the cytoplasm. tyrosine transaminase, encoded by ARO9.
- ATP + L-tyrosine + tRNA(Tyr) -> AMP + diphosphate + Tyr-tRNA(Tyr) in the cytoplasm. tyrosyl-tRNA synthetase, encoded by TYS1.
- 2006 H2O + 1003 ATP + 1003 GTP + 43 Ala-tRNA(Ala) + 24 Arg-tRNA(Arg) + 26 Asn-tRNA(Asn) + 32 Asp-tRNA(Asp) + 7 Cys-tRNA(Cys) + 10 Gln-tRNA(Gln) + 28 Glu-tRNA(Glu) + 34 Gly-tRNA(Gly) + 7 His-tRNA(His) + 37 Ile-tRNA(Ile) + 35 Leu-tRNA(Leu) + 37 Lys-tRNA(Lys) + 12 Met-tRNA(Met) + 15 Phe-tRNA(Phe) + 25 Pro-tRNA(Pro) + 27 Ser-tRNA(Ser) + 38 Thr-tRNA(Thr) + Trp-tRNA(Trp) + 15 Tyr-tRNA(Tyr) + 48 Val-tRNA(Val) -> 2006 H+ + 2006 phosphate + 1003 ADP + 1003 GDP + 43 tRNA(Ala) + 24 tRNA(Arg) + 26 tRNA(Asn) + 32 tRNA(Asp) + 7 tRNA(Cys) + 10 tRNA(Gln) + 28 tRNA(Glu) + 34 tRNA(Gly) + 7 tRNA(His) + 37 tRNA(Ile) + 35 tRNA(Leu) + 37 tRNA(Lys) + 12 tRNA(Met) + 15 tRNA(Phe) + 25 tRNA(Pro) + 27 tRNA(Ser) + 38 tRNA(Thr) + tRNA(Trp) + 15 tRNA(Tyr) + 48 tRNA(Val) + YAL038W_peptide in the cytoplasm. r_YAL038W_peptide_translation, no gene assigned.
- YAL038W_peptide -> YAL038W_folding in the cytoplasm. YAL038W folding into c, no gene assigned.
- 4 YAL038W_folding -> r_0962_1_complex in the cytoplasm. r_0962_1_complex_formation, no gene assigned.
- YAL038W_folding -> YAL038W_misfolding in the cytoplasm. YAL038W Misfolding, no gene assigned.
- YAL038W_misfolding -> YAL038W_subunit in the cytoplasm. YAL038W Misfolding, no gene assigned.
- 650 H2O + 650 ATP + YAL038W_subunit -> 650 H+ + 650 phosphate + 28 L-glutamate + 12 L-methionine + 43 L-alanine + 10 L-glutamine + 650 ADP + 32 L-aspartate + 34 L-glycine + 24 L-arginine + 26 L-asparagine + 27 L-serine + 7 L-cysteine + 7 L-histidine + 37 L-isoleucine + 25 L-proline + 38 L-threonine + L-tryptophan + 15 L-tyrosine + 35 L-leucine + 37 L-lysine + 15 L-phenylalanine + 48 L-valine in the cytoplasm. r_YAL038W_subunit_degradation, no gene assigned.
- 2-oxoglutarate + L-alanine -> pyruvate + L-glutamate in the cytoplasm. L-Alanine:2-oxoglutarate aminotransferase, encoded by ALT2.
- L-glutamate + (S)-3-methyl-2-oxopentanoate -> 2-oxoglutarate + L-isoleucine in the cytoplasm. isoleucine transaminase, encoded by BAT2.
- 2-oxoglutarate + L-valine -> L-glutamate + 3-methyl-2-oxobutanoate in the cytoplasm. valine transaminase, encoded by BAT2.
- H+ + 3-methyl-2-oxobutanoate -> carbon dioxide + isobutyraldehyde in the cytoplasm. 3-methyl-2-oxobutanoate decarboxylase, encoded by PDC6.
- H+ + NADH + isobutyraldehyde -> NAD + isobutanol in the cytoplasm. aldehyde dehydrogenase (isobutyl alcohol, NAD), encoded by ADH5.
- H+ + NADH + isobutyraldehyde -> NAD + isobutanol in the cytoplasm. aldehyde dehydrogenase (isobutyl alcohol, NAD), encoded by SFA1.
- H+ + NADH + isobutyraldehyde -> NAD + isobutanol in the cytoplasm. aldehyde dehydrogenase (isobutyl alcohol, NAD), encoded by ADH1.
- H+ + NADPH + isobutyraldehyde -> NADP(+) + isobutanol in the cytoplasm. aldehyde dehydrogenase (isobutyl alcohol, NADP), encoded by ADH7.
- H+ + NADPH + isobutyraldehyde -> NADP(+) + isobutanol in the cytoplasm. aldehyde dehydrogenase (isobutyl alcohol, NADP), encoded by ADH6.
- H+ + 3-methyl-2-oxobutanoate -> carbon dioxide + isobutyraldehyde in the cytoplasm. 3-methyl-2-oxobutanoate decarboxylase, encoded by PDC1.
- H+ + 3-methyl-2-oxobutanoate -> carbon dioxide + isobutyraldehyde in the cytoplasm. 3-methyl-2-oxobutanoate decarboxylase, encoded by PDC5.
- L-glutamate + 3-methyl-2-oxobutanoate -> 2-oxoglutarate + L-valine in the cytoplasm. valine transaminase, encoded by BAT2.
- 2-oxoglutarate + L-cysteinylglycine -> H2O + N-(4-oxoglutarate)-L-cysteinylglycine in the cytoplasm. Deaminated glutathione amidase (dGSH amidase) (EC 3.5.1.-) (Nitrilase homolog 1), encoded by NIT2.
- H2O + N-(4-oxoglutarate)-L-cysteinylglycine -> 2-oxoglutarate + L-cysteinylglycine in the cytoplasm. Deaminated glutathione amidase (dGSH amidase) (EC 3.5.1.-) (Nitrilase homolog 1), encoded by NIT2.
- ammonium + 2-oxoglutarate -> H2O + 2-Oxoglutaramate in the cytoplasm. Monoamide of a dicarboxylic acid amidohydrolase, encoded by NIT3.
- H2O + 2-Oxoglutaramate -> ammonium + 2-oxoglutarate in the cytoplasm. Monoamide of a dicarboxylic acid amidohydrolase, encoded by NIT3.
- NAD + 2-hydroxyglutarate <-> H+ + NADH + 2-oxoglutarate in the cytoplasm. phosphoglycerate dehydrogenase, no gene assigned.
- 2-oxoglutarate + beta-alanine <-> L-glutamate + 3-oxopropanoate in the cytoplasm. beta-alanine:2-oxoglutarate aminotransferase, no gene assigned.
- L-glutamate + 3-phospho-hydroxypyruvate -> 2-oxoglutarate + 3-phospho-serine in the cytoplasm. phosphoserine transaminase, encoded by SER1.
- H2O + 3-phospho-serine -> phosphate + L-serine in the cytoplasm. phosphoserine phosphatase (L-serine), encoded by SER2.
- L-serine -> pyruvate + ammonium in the cytoplasm. L-serine deaminase, encoded by CHA1.
- pyruvate + H+ -> carbon dioxide + acetaldehyde in the cytoplasm. pyruvate decarboxylase, encoded by PDC1.
- pyruvate + H+ -> carbon dioxide + acetaldehyde in the cytoplasm. pyruvate decarboxylase, encoded by PDC5.
- pyruvate + L-kynurenine -> L-alanine + kynurenic acid in the cytoplasm. kynurenine aminotransferase, encoded by BNA3.
- kynurenic acid -> quinaldic acid in the cytoplasm. spontaneous kynurenic acid to quinaldic acid, no gene assigned.
- pyruvate + L-phenylalanine -> L-alanine + keto-phenylpyruvate in the cytoplasm. phenylalanine transaminase, encoded by ARO9.
- H+ + keto-phenylpyruvate -> carbon dioxide + phenylacetaldehyde in the cytoplasm. phenylpyruvate decarboxylase, encoded by ARO10.
- H+ + NADH + phenylacetaldehyde -> NAD + 2-phenylethanol in the cytoplasm. aldehyde dehydrogenase (2-phenylethanol, NAD), encoded by ADH5.
- H+ + NADH + phenylacetaldehyde -> NAD + 2-phenylethanol in the cytoplasm. aldehyde dehydrogenase (2-phenylethanol, NAD), encoded by SFA1.
- H+ + NADH + phenylacetaldehyde -> NAD + 2-phenylethanol in the cytoplasm. aldehyde dehydrogenase (2-phenylethanol, NAD), encoded by ADH1.
- H+ + NADPH + phenylacetaldehyde -> NADP(+) + 2-phenylethanol in the cytoplasm. aldehyde dehydrogenase (2-phenylethanol, NADP), encoded by ADH7.
- H+ + NADPH + phenylacetaldehyde -> NADP(+) + 2-phenylethanol in the cytoplasm. aldehyde dehydrogenase (2-phenylethanol, NADP), encoded by ADH6.
- NAD + H2O + phenylacetaldehyde -> 2 H+ + NADH + phenylacetic acid in the cytoplasm. aldehyde dehydrogenase (phenylacetaldehyde, NAD), encoded by ALD3.
- ammonium + phenylacetic acid -> H2O + 2-Phenylacetamide in the cytoplasm. 2-phenylacetamide amidohydrolase, encoded by AMD2.
- H2O + 2-Phenylacetamide -> ammonium + phenylacetic acid in the cytoplasm. 2-phenylacetamide amidohydrolase, encoded by AMD2.
- H+ + phenylacetic acid -> 4-hydroxyphenyl acetate in the cytoplasm. R06790, no gene assigned.
- NAD + H2O + phenylacetaldehyde -> 2 H+ + NADH + phenylacetic acid in the cytoplasm. aldehyde dehydrogenase (phenylacetaldehyde, NAD), encoded by ALD2.
- L-tryptophan + keto-phenylpyruvate -> indole-3-pyruvate + L-phenylalanine in the cytoplasm. tryptophan transaminase, encoded by ARO9.
- ATP + L-phenylalanine + tRNA(Phe) -> AMP + diphosphate + Phe-tRNA(Phe) in the cytoplasm. phenylalanyl-tRNA synthetase, encoded by FRS2 and FRS1.
- 1082 H2O + 541 ATP + 541 GTP + 13 Ala-tRNA(Ala) + 13 Arg-tRNA(Arg) + 10 Asn-tRNA(Asn) + 19 Asp-tRNA(Asp) + 4 Cys-tRNA(Cys) + 12 Gln-tRNA(Gln) + 18 Glu-tRNA(Glu) + 20 Gly-tRNA(Gly) + 8 His-tRNA(His) + 7 Ile-tRNA(Ile) + 17 Leu-tRNA(Leu) + 14 Lys-tRNA(Lys) + 15 Met-tRNA(Met) + 11 Phe-tRNA(Phe) + 25 Pro-tRNA(Pro) + 29 Ser-tRNA(Ser) + 7 Thr-tRNA(Thr) + 7 Trp-tRNA(Trp) + 4 Tyr-tRNA(Tyr) + 17 Val-tRNA(Val) -> 1082 H+ + 1082 phosphate + 541 ADP + 541 GDP + 13 tRNA(Ala) + 13 tRNA(Arg) + 10 tRNA(Asn) + 19 tRNA(Asp) + 4 tRNA(Cys) + 12 tRNA(Gln) + 18 tRNA(Glu) + 20 tRNA(Gly) + 8 tRNA(His) + 7 tRNA(Ile) + 17 tRNA(Leu) + 14 tRNA(Lys) + 15 tRNA(Met) + 11 tRNA(Phe) + 25 tRNA(Pro) + 29 tRNA(Ser) + 7 tRNA(Thr) + 7 tRNA(Trp) + 4 tRNA(Tyr) + 17 tRNA(Val) + YAL039C_peptide in the cytoplasm. r_YAL039C_peptide_translation, no gene assigned.
- ATP + L-leucine + tRNA(Leu) -> AMP + diphosphate + Leu-tRNA(Leu) in the cytoplasm. leucyl-tRNA synthetase, encoded by CDC60.
- 686 H2O + 343 ATP + 343 GTP + 10 Ala-tRNA(Ala) + 5 Arg-tRNA(Arg) + 9 Asn-tRNA(Asn) + 8 Asp-tRNA(Asp) + 8 Gln-tRNA(Gln) + 17 Glu-tRNA(Glu) + 14 Gly-tRNA(Gly) + 3 His-tRNA(His) + 6 Ile-tRNA(Ile) + 16 Leu-tRNA(Leu) + 9 Lys-tRNA(Lys) + 6 Met-tRNA(Met) + 3 Phe-tRNA(Phe) + 7 Pro-tRNA(Pro) + 12 Ser-tRNA(Ser) + 14 Thr-tRNA(Thr) + 3 Trp-tRNA(Trp) + 6 Tyr-tRNA(Tyr) + 15 Val-tRNA(Val) -> 686 H+ + 686 phosphate + 343 ADP + 343 GDP + 10 tRNA(Ala) + 5 tRNA(Arg) + 9 tRNA(Asn) + 8 tRNA(Asp) + 8 tRNA(Gln) + 17 tRNA(Glu) + 14 tRNA(Gly) + 3 tRNA(His) + 6 tRNA(Ile) + 16 tRNA(Leu) + 9 tRNA(Lys) + 6 tRNA(Met) + 3 tRNA(Phe) + 7 tRNA(Pro) + 12 tRNA(Ser) + 14 tRNA(Thr) + 3 tRNA(Trp) + 6 tRNA(Tyr) + 15 tRNA(Val) + YAL044C_peptide in the cytoplasm. r_YAL044C_peptide_translation, no gene assigned.
- ATP + L-lysine + tRNA(Lys) -> AMP + diphosphate + Lys-tRNA(Lys) in the cytoplasm. lysyl-tRNA synthetase, encoded by KRS1.
- 3138 H2O + 1569 ATP + 1569 GTP + 63 Ala-tRNA(Ala) + 27 Arg-tRNA(Arg) + 58 Asn-tRNA(Asn) + 36 Asp-tRNA(Asp) + 10 Cys-tRNA(Cys) + 30 Gln-tRNA(Gln) + 23 Glu-tRNA(Glu) + 30 Gly-tRNA(Gly) + 5 His-tRNA(His) + 51 Ile-tRNA(Ile) + 85 Leu-tRNA(Leu) + 35 Lys-tRNA(Lys) + 16 Met-tRNA(Met) + 62 Phe-tRNA(Phe) + 26 Pro-tRNA(Pro) + 72 Ser-tRNA(Ser) + 56 Thr-tRNA(Thr) + 9 Trp-tRNA(Trp) + 27 Tyr-tRNA(Tyr) + 63 Val-tRNA(Val) -> 3138 H+ + 3138 phosphate + 1569 ADP + 1569 GDP + 63 tRNA(Ala) + 27 tRNA(Arg) + 58 tRNA(Asn) + 36 tRNA(Asp) + 10 tRNA(Cys) + 30 tRNA(Gln) + 23 tRNA(Glu) + 30 tRNA(Gly) + 5 tRNA(His) + 51 tRNA(Ile) + 85 tRNA(Leu) + 35 tRNA(Lys) + 16 tRNA(Met) + 62 tRNA(Phe) + 26 tRNA(Pro) + 72 tRNA(Ser) + 56 tRNA(Thr) + 9 tRNA(Trp) + 27 tRNA(Tyr) + 63 tRNA(Val) + YAL053W_peptide in the cytoplasm. r_YAL053W_peptide_translation, no gene assigned.
- YAL053W_peptide -> YAL053W_translocate_1 in the cytoplasm. YAL053W signal peptide recognition, no gene assigned.
- YAL053W_translocate_1 -> YAL053W_translocate_2 in the cytoplasm. YAL053W signal peptide recognition, no gene assigned.
- 2 H2O + 2 GTP + YAL053W_translocate_2 -> H+ + 2 phosphate + 2 GDP + YAL053W_translocate_3 in the cytoplasm. Biding of YAL053W-SRPC-SRC to the translocator SEC61C SRCPC and SRC dissociation, no gene assigned.
- 2 H2O + 2 GTP + YAL053W_translocate_2 -> H+ + 2 phosphate + 2 GDP + YAL053W_translocate_3 in the cytoplasm. Biding of YAL053W-SRPC-SRC to the translocator SEC61C alternative SRCPC and SRC dissociation, no gene assigned.
- ATP + L-serine + tRNA(Ser) -> AMP + diphosphate + Ser-tRNA(Ser) in the cytoplasm. seryl-tRNA synthetase, encoded by SES1.
- 2858 H2O + 1429 ATP + 1429 GTP + 56 Ala-tRNA(Ala) + 30 Arg-tRNA(Arg) + 23 Asn-tRNA(Asn) + 48 Asp-tRNA(Asp) + 7 Cys-tRNA(Cys) + 22 Gln-tRNA(Gln) + 38 Glu-tRNA(Glu) + 50 Gly-tRNA(Gly) + 20 His-tRNA(His) + 44 Ile-tRNA(Ile) + 58 Leu-tRNA(Leu) + 47 Lys-tRNA(Lys) + 9 Met-tRNA(Met) + 26 Phe-tRNA(Phe) + 40 Pro-tRNA(Pro) + 51 Ser-tRNA(Ser) + 47 Thr-tRNA(Thr) + 12 Trp-tRNA(Trp) + 31 Tyr-tRNA(Tyr) + 55 Val-tRNA(Val) -> 2858 H+ + 2858 phosphate + 1429 ADP + 1429 GDP + 56 tRNA(Ala) + 30 tRNA(Arg) + 23 tRNA(Asn) + 48 tRNA(Asp) + 7 tRNA(Cys) + 22 tRNA(Gln) + 38 tRNA(Glu) + 50 tRNA(Gly) + 20 tRNA(His) + 44 tRNA(Ile) + 58 tRNA(Leu) + 47 tRNA(Lys) + 9 tRNA(Met) + 26 tRNA(Phe) + 40 tRNA(Pro) + 51 tRNA(Ser) + 47 tRNA(Thr) + 12 tRNA(Trp) + 31 tRNA(Tyr) + 55 tRNA(Val) + YAL054C_peptide in the cytoplasm. r_YAL054C_peptide_translation, no gene assigned.
- YAL054C_peptide -> YAL054C_folding in the cytoplasm. YAL054C folding into c, no gene assigned.
- 3 YAL054C_folding -> r_0112_1_complex in the cytoplasm. r_0112_1_complex_formation, no gene assigned.
- 3 YAL054C_folding -> r_0113_complex in the cytoplasm. r_0113_complex_formation, no gene assigned.
- YAL054C_folding -> YAL054C_misfolding in the cytoplasm. YAL054C Misfolding, no gene assigned.
- YAL054C_misfolding -> YAL054C_subunit in the cytoplasm. YAL054C Misfolding, no gene assigned.
- 926 H2O + 926 ATP + YAL054C_subunit -> 926 H+ + 926 phosphate + 38 L-glutamate + 9 L-methionine + 56 L-alanine + 22 L-glutamine + 926 ADP + 48 L-aspartate + 50 L-glycine + 30 L-arginine + 23 L-asparagine + 51 L-serine + 7 L-cysteine + 20 L-histidine + 44 L-isoleucine + 40 L-proline + 47 L-threonine + 12 L-tryptophan + 31 L-tyrosine + 58 L-leucine + 47 L-lysine + 26 L-phenylalanine + 55 L-valine in the cytoplasm. r_YAL054C_subunit_degradation, no gene assigned.
- H2O + L-arginine -> urea + ornithine in the cytoplasm. arginase, encoded by CAR1.
- ornithine + carbamoyl phosphate -> H+ + phosphate + L-citrulline in the cytoplasm. ornithine carbamoyltransferase, encoded by ARG3.
- ATP + L-aspartate + L-citrulline -> H+ + AMP + diphosphate + (N(omega)-L-arginino)succinic acid in the cytoplasm. argininosuccinate synthase, encoded by ARG1.
- H+ + AMP + diphosphate + (N(omega)-L-arginino)succinic acid -> ATP + L-aspartate + L-citrulline in the cytoplasm. argininosuccinate synthase, encoded by ARG1.
- H2O + L-glutamine + ATP + L-aspartate -> H+ + L-glutamate + AMP + diphosphate + L-asparagine in the cytoplasm. asparagine synthase (glutamine-hydrolysing), encoded by ASN2.
- H2O + L-asparagine -> ammonium + L-aspartate in the cytoplasm. L-asparaginase, encoded by ASP1.
- H2O + L-glutamine + ATP + L-aspartate -> H+ + L-glutamate + AMP + diphosphate + L-asparagine in the cytoplasm. asparagine synthase (glutamine-hydrolysing), encoded by ASN1.
- H+ + NADPH + L-glutamate + L-allysine -> H2O + NADP(+) + L-saccharopine in the cytoplasm. saccharopine dehydrogenase (NADP, L-glutamate forming), encoded by LYS9.
- NAD + H2O + L-saccharopine -> H+ + NADH + 2-oxoglutarate + L-lysine in the cytoplasm. saccharopine dehydrogenase (NAD, L-lysine forming), encoded by LYS1.
- L-glutamate + ATP + THF -> H+ + phosphate + ADP + 5,6,7,8-tetrahydrofolyl-L-glutamic acid in the cytoplasm. tetrahydrofolate:L-glutamate gamma-ligase (ADP-forming), encoded by RMA1.
- H+ + phosphate + ADP + 5,6,7,8-tetrahydrofolyl-L-glutamic acid -> L-glutamate + ATP + THF in the cytoplasm. tetrahydrofolate:L-glutamate gamma-ligase (ADP-forming), encoded by RMA1.
- L-glutamate + ATP + THF -> H+ + phosphate + ADP + 5,6,7,8-tetrahydrofolyl-L-glutamic acid in the cytoplasm. tetrahydrofolate:L-glutamate gamma-ligase (ADP-forming), encoded by MET7.
- H+ + phosphate + ADP + 5,6,7,8-tetrahydrofolyl-L-glutamic acid -> L-glutamate + ATP + THF in the cytoplasm. tetrahydrofolate:L-glutamate gamma-ligase (ADP-forming), encoded by MET7.
- H+ + 3 H2O + phosphate + L-glutamate + pyridoxal 5'-phosphate -> L-glutamine + glyceraldehyde 3-phosphate + aldehydo-D-ribose 5-phosphate in the cytoplasm. D-ribose 5-phosphate,D-glyceraldehyde 3-phosphate pyridoxal 5-phosphate-lyase (glutamine-hydrolyzing), encoded by SNO2. Closed in the default model.
- glyceraldehyde 3-phosphate + sedoheptulose 7-phosphate -> D-erythrose 4-phosphate + D-fructose 6-phosphate in the cytoplasm. transaldolase, encoded by TAL1.
- D-erythrose 4-phosphate + dihydroxyacetone phosphate -> sedoheptulose 1,7-bisphosphate in the cytoplasm. sedoheptulose 1,7-bisphosphate D-glyceraldehyde-3-phosphate-lyase, encoded by FBA1.
- sedoheptulose 1,7-bisphosphate -> D-erythrose 4-phosphate + dihydroxyacetone phosphate in the cytoplasm. sedoheptulose 1,7-bisphosphate D-glyceraldehyde-3-phosphate-lyase, encoded by FBA1.
- D-erythrose 4-phosphate + D-fructose 6-phosphate -> glyceraldehyde 3-phosphate + sedoheptulose 7-phosphate in the cytoplasm. transaldolase, encoded by NQM1.
- glyceraldehyde 3-phosphate + sedoheptulose 7-phosphate -> ribose-5-phosphate + D-xylulose 5-phosphate in the cytoplasm. transketolase 1, encoded by TKL2.
- D-xylulose 5-phosphate -> D-ribulose 5-phosphate in the cytoplasm. ribulose 5-phosphate 3-epimerase, encoded by RPE1.
- D-ribulose 5-phosphate -> D-xylulose 5-phosphate in the cytoplasm. ribulose 5-phosphate 3-epimerase, encoded by RPE1.
- ribose-5-phosphate + D-xylulose 5-phosphate -> glyceraldehyde 3-phosphate + sedoheptulose 7-phosphate in the cytoplasm. transketolase 1, encoded by TKL2.
- glyceraldehyde 3-phosphate + sedoheptulose 7-phosphate -> ribose-5-phosphate + D-xylulose 5-phosphate in the cytoplasm. transketolase 1, encoded by TKL1.
- ribose-5-phosphate + D-xylulose 5-phosphate -> glyceraldehyde 3-phosphate + sedoheptulose 7-phosphate in the cytoplasm. transketolase 1, encoded by TKL1.
- D-fructose 6-phosphate + glyceraldehyde 3-phosphate -> D-erythrose 4-phosphate + D-xylulose 5-phosphate in the cytoplasm. transketolase 2, encoded by TKL2.
- D-erythrose 4-phosphate + D-fructose 6-phosphate -> glyceraldehyde 3-phosphate + sedoheptulose 7-phosphate in the cytoplasm. transaldolase, encoded by TAL1.
- D-fructose 6-phosphate + glyceraldehyde 3-phosphate -> D-erythrose 4-phosphate + D-xylulose 5-phosphate in the cytoplasm. transketolase 2, encoded by TKL1.
- D-erythrose 4-phosphate + D-xylulose 5-phosphate -> D-fructose 6-phosphate + glyceraldehyde 3-phosphate in the cytoplasm. transketolase 2, encoded by TKL2.
- L-glutamine + D-fructose 6-phosphate -> L-glutamate + alpha-D-glucosamine 6-phosphate in the cytoplasm. glutamine-fructose-6-phosphate transaminase, encoded by YMR084W.
- H2O + alpha-D-glucosamine 6-phosphate -> ammonium + D-fructose 6-phosphate in the cytoplasm. glucosamine-6-phosphate deaminase, no gene assigned.
- L-glutamine + D-fructose 6-phosphate -> L-glutamate + alpha-D-glucosamine 6-phosphate in the cytoplasm. glutamine-fructose-6-phosphate transaminase, encoded by GFA1.
- acetyl-CoA + alpha-D-glucosamine 6-phosphate -> H+ + coenzyme A + N-acetyl-D-glucosamine 6-phosphate in the cytoplasm. N-acetylglucosamine-6-phosphate synthase, encoded by GNA1.
- H+ + coenzyme A + N-acetyl-D-glucosamine 6-phosphate -> acetyl-CoA + alpha-D-glucosamine 6-phosphate in the cytoplasm. N-acetylglucosamine-6-phosphate synthase, encoded by GNA1.
- H2O + acetyl-CoA + acetoacetyl-CoA -> H+ + coenzyme A + 3-hydroxy-3-methylglutaryl-CoA in the cytoplasm. hydroxymethylglutaryl CoA synthase, encoded by ERG13.
- 2 H+ + 2 NADPH + 3-hydroxy-3-methylglutaryl-CoA -> 2 NADP(+) + coenzyme A + (R)-mevalonate in the cytoplasm. hydroxymethylglutaryl CoA reductase, encoded by HMG2.
- ATP + (R)-mevalonate -> H+ + ADP + (R)-5-phosphomevalonic acid in the cytoplasm. mevalonate kinase (atp), encoded by ERG12.
- ATP + (R)-5-phosphomevalonic acid -> ADP + (R)-5-diphosphomevalonic acid in the cytoplasm. phosphomevalonate kinase, encoded by ERG8.
- ATP + (R)-5-diphosphomevalonic acid -> phosphate + carbon dioxide + ADP + isopentenyl diphosphate in the cytoplasm. mevalonate pyrophoshate decarboxylase, encoded by MVD1.
- isopentenyl diphosphate + prenyl diphosphate(3-) -> diphosphate + geranyl diphosphate in the cytoplasm. dimethylallyltranstransferase, encoded by ERG20.
- geranyl diphosphate + isopentenyl diphosphate -> diphosphate + farnesyl diphosphate in the cytoplasm. geranyltranstransferase, encoded by ERG20.
- isopentenyl diphosphate + farnesyl diphosphate -> diphosphate + geranylgeranyl diphosphate in the cytoplasm. farnesyltranstransferase, encoded by BTS1.
- isopentenyl diphosphate + geranylgeranyl diphosphate -> diphosphate + pentaprenyl diphosphate in the cytoplasm. geranylgeranyltranstransferase, no gene assigned.
- H+ + NADPH + 2 farnesyl diphosphate -> NADP(+) + 2 diphosphate + squalene in the cytoplasm. squalene synthase, encoded by ERG9.
- 13 isopentenyl diphosphate + farnesyl diphosphate -> 13 diphosphate + Dehydrodolichol diphosphate in the cytoplasm. dehydrodolichyl diphosphate synthase, encoded by SRT1.
- Dehydrodolichol diphosphate -> diphosphate + di-trans-poly-cis-polyprenol in the cytoplasm. polyprenyl diphosphate phosphatase, no gene assigned.
- NADPH + di-trans-poly-cis-polyprenol -> NADP(+) + dolichol in the cytoplasm. polyprenol reductase, no gene assigned.
- CTP + dolichol -> H+ + CDP + dolichyl phosphate in the cytoplasm. dolichol kinase, encoded by SEC59.
- H2O + CDP -> H+ + phosphate + CMP in the cytoplasm. nucleoside diphosphatase, encoded by YND1.
- ATP + CDP -> ADP + CTP in the cytoplasm. nucleoside diphosphate kinase, encoded by YNK1.
- H+ + choline phosphate + CTP -> diphosphate + CDP-choline in the cytoplasm. choline phosphate cytididyltransferase, encoded by PCT1.
- CTP + (R)-mevalonate -> H+ + CDP + (R)-5-phosphomevalonic acid in the cytoplasm. mevalonate kinase (ctp), encoded by ERG12.
- H2O + CTP -> H+ + phosphate + CDP in the cytoplasm. nucleoside triphosphatase, encoded by YND1.
- H+ + CTP + O-phosphoethanolamine -> diphosphate + CDP-ethanolamine in the cytoplasm. phosphoethanolamine cytidyltransferase, encoded by ECT1.
- CTP + dolichol -> CDP + dolichyl phosphate in the cytoplasm. Dolichol kinase, encoded by SEC59.
- UDP-N-acetyl-alpha-D-glucosamine + dolichyl phosphate -> UMP + N-acetyl-D-diglucosaminyldiphosphodolichol in the cytoplasm. UDP-N-acetyl-glucosamine-1-P transferase, encoded by ALG7.
- H2O + UMP -> phosphate + uridine in the cytoplasm. 5'-nucleotidase (UMP), encoded by PHM8.
- ATP + uridine -> H+ + ADP + UMP in the cytoplasm. uridine kinase (ATP:uridine), encoded by DAS2.
- H2O + UMP -> phosphate + uridine in the cytoplasm. 5'-nucleotidase (UMP), encoded by SDT1.
- ATP + uridine -> H+ + ADP + UMP in the cytoplasm. uridine kinase (ATP:uridine), encoded by URK1.
- ATP + UMP -> UDP + ADP in the cytoplasm. UMP kinase, encoded by URA6.
- uridine + GTP -> H+ + UMP + GDP in the cytoplasm. uridine kinase (GTP:uridine), encoded by DAS2.
- uridine + GTP -> H+ + UMP + GDP in the cytoplasm. uridine kinase (GTP:uridine), encoded by URK1.
- phosphate + uridine <-> uracil + alpha-D-ribose 1-phosphate(2-) in the cytoplasm. pyrimidine-nucleoside phosphorylase (uracil), no gene assigned.
- PRPP + uracil -> UMP + diphosphate in the cytoplasm. uracil phosphoribosyltransferase, encoded by FUR1.
- uracil + ribose-5-phosphate -> H2O + pseudouridine 5'-phosphate in the cytoplasm. yUMP synthetase, encoded by DEG1.
- H2O + pseudouridine 5'-phosphate -> uracil + ribose-5-phosphate in the cytoplasm. yUMP synthetase, encoded by DEG1.
- ATP + ribose-5-phosphate -> H+ + AMP + PRPP in the cytoplasm. phosphoribosylpyrophosphate synthetase, encoded by PRS1 and PRS3.
- PRPP + guanine -> GMP + diphosphate in the cytoplasm. guanine phosphoribosyltransferase, encoded by HPT1.
- H+ + PRPP + nicotinate -> diphosphate + nicotinic acid D-ribonucleotide in the cytoplasm. NAPRtase, encoded by NPT1.
- H+ + ATP + nicotinic acid D-ribonucleotide -> diphosphate + deamido-NAD(+) in the cytoplasm. nicotinate-nucleotide adenylyltransferase, encoded by NMA2.
- H2O + L-glutamine + ATP + deamido-NAD(+) -> H+ + NAD + L-glutamate + AMP + diphosphate in the cytoplasm. NAD synthase, encoded by QNS1.
- H+ + 3 H2O + phosphate + L-glutamate + pyridoxal 5'-phosphate -> D-ribulose 5-phosphate + L-glutamine + glyceraldehyde 3-phosphate in the cytoplasm. D-ribulose 5-phosphate,D-glyceraldehyde 3-phosphate pyridoxal 5-phosphate-lyase, encoded by SNZ3. Closed in the default model.
- D-ribulose 5-phosphate + L-glutamine + glyceraldehyde 3-phosphate -> H+ + 3 H2O + phosphate + L-glutamate + pyridoxal 5'-phosphate in the cytoplasm. D-ribulose 5-phosphate,D-glyceraldehyde 3-phosphate pyridoxal 5-phosphate-lyase, encoded by SNZ3.
- H+ + 3 H2O + phosphate + L-glutamate + pyridoxal 5'-phosphate -> D-ribulose 5-phosphate + L-glutamine + glyceraldehyde 3-phosphate in the cytoplasm. D-ribulose 5-phosphate,D-glyceraldehyde 3-phosphate pyridoxal 5-phosphate-lyase, encoded by SNZ2. Closed in the default model.
- D-ribulose 5-phosphate + L-glutamine + glyceraldehyde 3-phosphate -> H+ + 3 H2O + phosphate + L-glutamate + pyridoxal 5'-phosphate in the cytoplasm. D-ribulose 5-phosphate,D-glyceraldehyde 3-phosphate pyridoxal 5-phosphate-lyase, encoded by SNZ2.
- pyruvate + L-glutamate -> 2-oxoglutarate + L-alanine in the cytoplasm. L-Alanine:2-oxoglutarate aminotransferase, encoded by ALT2.
- glyceraldehyde 3-phosphate -> dihydroxyacetone phosphate in the cytoplasm. triose-phosphate isomerase, encoded by TPI1.
- H+ + NADH + dihydroxyacetone phosphate -> NAD + glycerol 3-phosphate in the cytoplasm. glycerol-3-phosphate dehydrogenase (NAD), encoded by GPD1.
- H+ + NADH + dihydroxyacetone phosphate -> NAD + glycerol 3-phosphate in the cytoplasm. glycerol-3-phosphate dehydrogenase (NAD), encoded by GPD2.
- dihydroxyacetone phosphate -> glyceraldehyde 3-phosphate in the cytoplasm. triose-phosphate isomerase, encoded by TPI1.
- L-glutamine + glyceraldehyde 3-phosphate + aldehydo-D-ribose 5-phosphate -> H+ + 3 H2O + phosphate + L-glutamate + pyridoxal 5'-phosphate in the cytoplasm. D-ribose 5-phosphate,D-glyceraldehyde 3-phosphate pyridoxal 5-phosphate-lyase (glutamine-hydrolyzing), encoded by SNO3.
- L-glutamine + glyceraldehyde 3-phosphate + aldehydo-D-ribose 5-phosphate -> H+ + 3 H2O + phosphate + L-glutamate + pyridoxal 5'-phosphate in the cytoplasm. D-ribose 5-phosphate,D-glyceraldehyde 3-phosphate pyridoxal 5-phosphate-lyase (glutamine-hydrolyzing), encoded by SNO2.
- dihydroxyacetone phosphate -> phosphate + methylglyoxal in the cytoplasm. methylglyoxal synthase, no gene assigned.
- H+ + NADPH + methylglyoxal -> NADP(+) + (S)-lactaldehyde in the cytoplasm. L-lactaldehyde:NADP+ 1-oxidoreductase, encoded by GRE3.
- NAD + H2O + (S)-lactaldehyde -> 2 H+ + NADH + (S)-lactate in the cytoplasm. lactaldehyde dehydrogenase, encoded by GRE2.
- H+ + NADPH + methylglyoxal -> NADP(+) + (S)-lactaldehyde in the cytoplasm. L-lactaldehyde:NADP+ 1-oxidoreductase, encoded by GRE2.
- methylglyoxal + glutathione -> (R)-S-lactoylglutathione in the cytoplasm. lactoylglutathione lyase, encoded by GLO1.
- H2O + (R)-S-lactoylglutathione -> (R)-lactate + H+ + glutathione in the cytoplasm. hydroxyacylglutathione hydrolase, encoded by GLO2.
- (R)-lactate + H+ -> H2O + methylglyoxal in the cytoplasm. (R)-lactate hydro-lyase, encoded by HSP31.
- H2O + methylglyoxal -> (R)-lactate + H+ in the cytoplasm. (R)-lactate hydro-lyase, encoded by HSP31.
- (R)-lactate + H+ -> H2O + methylglyoxal in the cytoplasm. (R)-lactate hydro-lyase, encoded by SNO4.
- H2O + methylglyoxal -> (R)-lactate + H+ in the cytoplasm. (R)-lactate hydro-lyase, encoded by SNO4.
- (R)-lactate + H+ -> H2O + methylglyoxal in the cytoplasm. (R)-lactate hydro-lyase, encoded by HSP33.
- H2O + methylglyoxal -> (R)-lactate + H+ in the cytoplasm. (R)-lactate hydro-lyase, encoded by HSP33.
- (R)-lactate + H+ -> H2O + methylglyoxal in the cytoplasm. (R)-lactate hydro-lyase, encoded by HSP32.
- H2O + methylglyoxal -> (R)-lactate + H+ in the cytoplasm. (R)-lactate hydro-lyase, encoded by HSP32.
- hydrogen peroxide + 2 glutathione -> 2 H2O + glutathione disulfide in the cytoplasm. glutathione peridoxase, encoded by URE2.
- H+ + NADPH + glutathione disulfide -> NADP(+) + 2 glutathione in the cytoplasm. glutathione oxidoreductase, encoded by GRX1 and GLR1.
- hydrogen peroxide + 2 glutathione -> 2 H2O + glutathione disulfide in the cytoplasm. glutathione peridoxase, encoded by GPX2.
- H+ + NADPH + glutathione disulfide -> NADP(+) + 2 glutathione in the cytoplasm. glutathione oxidoreductase, encoded by GRX3 and GLR1.
- hydrogen peroxide + 2 glutathione -> 2 H2O + glutathione disulfide in the cytoplasm. glutathione peridoxase, encoded by GRX1.
- H+ + NADPH + glutathione disulfide -> NADP(+) + 2 glutathione in the cytoplasm. glutathione oxidoreductase, encoded by GRX2 and GLR1.
- hydrogen peroxide + 2 glutathione -> 2 H2O + glutathione disulfide in the cytoplasm. glutathione peridoxase, encoded by GRX2.
- H+ + NADPH + glutathione disulfide -> NADP(+) + 2 glutathione in the cytoplasm. glutathione oxidoreductase, encoded by GRX4 and GLR1.
- hydrogen peroxide + 2 glutathione -> 2 H2O + glutathione disulfide in the cytoplasm. glutathione peridoxase, encoded by HYR1.
- 2 H2O + glutathione disulfide -> hydrogen peroxide + 2 glutathione in the cytoplasm. glutathione peridoxase, encoded by URE2. Closed in the default model.
- hydrogen peroxide + 2 glutathione -> 2 H2O + glutathione disulfide in the cytoplasm. glutathione peridoxase, encoded by GPX1.
- 2 H2O + glutathione disulfide -> hydrogen peroxide + 2 glutathione in the cytoplasm. glutathione peridoxase, encoded by GPX2. Closed in the default model.
- H2O + glutathione -> L-glutamate + L-cysteinylglycine in the cytoplasm. (5-glutamyl)-peptide:amino-acid 5-glutamyltransferase, encoded by DUG2 and DUG3.
- glutathione -> L-cysteinylglycine + 5-oxo-L-proline in the cytoplasm. Glutathione-specific gamma-glutamylcyclotransferase (Gamma-GCG) (EC 4.3.2.-), encoded by GCG1.
- 2 H2O + ATP + 5-oxo-L-proline -> H+ + phosphate + L-glutamate + ADP in the cytoplasm. 5-oxo-L-proline amidohydrolase (ATP-hydrolysing), encoded by OXP1.
- glutathione + RX -> HX + R-S-glutathione in the cytoplasm. Glutathione S-transferase 1 (EC 2.5.1.18) (GST-I), encoded by GTO3.
- HX + R-S-glutathione -> glutathione + RX in the cytoplasm. Glutathione S-transferase 1 (EC 2.5.1.18) (GST-I), encoded by GTO3.
- glutathione + RX -> HX + R-S-glutathione in the cytoplasm. Glutathione S-transferase 1 (EC 2.5.1.18) (GST-I), encoded by ECM4.
- HX + R-S-glutathione -> glutathione + RX in the cytoplasm. Glutathione S-transferase 1 (EC 2.5.1.18) (GST-I), encoded by ECM4.
- 2 glutathione + dehydroascorbate -> glutathione disulfide + ascorbate in the cytoplasm. glutathione:dehydroascorbate oxidoreductase, encoded by ECM4.
- 2 H2O + glutathione disulfide -> hydrogen peroxide + 2 glutathione in the cytoplasm. glutathione peridoxase, encoded by GRX1. Closed in the default model.
- 2 H2O + glutathione disulfide -> hydrogen peroxide + 2 glutathione in the cytoplasm. glutathione peridoxase, encoded by GRX2. Closed in the default model.
- 2 H2O + glutathione disulfide -> hydrogen peroxide + 2 glutathione in the cytoplasm. glutathione peridoxase, encoded by HYR1. Closed in the default model.
- 2 H2O + glutathione disulfide -> hydrogen peroxide + 2 glutathione in the cytoplasm. glutathione peridoxase, encoded by GPX1. Closed in the default model.
- glutathione disulfide + ascorbate -> 2 glutathione + dehydroascorbate in the cytoplasm. glutathione:dehydroascorbate oxidoreductase, encoded by ECM4.
- H2O + L-glutamine + 2 ATP + bicarbonate -> 2 H+ + phosphate + L-glutamate + 2 ADP + carbamoyl phosphate in the cytoplasm. carbamoyl-phosphate synthase (glutamine-hydrolysing), encoded by URA2 and CPA2 and CPA1.
- L-aspartate + carbamoyl phosphate -> H+ + phosphate + N-carbamoyl-L-aspartate in the cytoplasm. aspartate carbamoyltransferase, encoded by URA2.
- H+ + N-carbamoyl-L-aspartate -> H2O + (S)-dihydroorotate in the cytoplasm. dihydroorotase, encoded by URA4.
- H2O + (S)-dihydroorotate -> H+ + N-carbamoyl-L-aspartate in the cytoplasm. dihydroorotase, encoded by URA4.
- H2O + L-glutamine + ATP + UTP -> 2 H+ + phosphate + L-glutamate + ADP + CTP in the cytoplasm. CTP synthase (glutamine), encoded by URA7.
- H2O + L-glutamine + ATP + UTP -> 2 H+ + phosphate + L-glutamate + ADP + CTP in the cytoplasm. CTP synthase (glutamine), encoded by URA8.
- H2O + L-glutamine -> ammonium + L-glutamate in the cytoplasm. glutaminase, encoded by SNO3.
- H2O + L-glutamine -> ammonium + L-glutamate in the cytoplasm. glutaminase, encoded by SNO2.
- H2O + L-glutamine + PRPP -> L-glutamate + diphosphate + 5-phosphoribosylamine in the cytoplasm. phosphoribosylpyrophosphate amidotransferase, encoded by ADE4.
- ATP + L-glycine + 5-phosphoribosylamine -> H+ + phosphate + ADP + 5-phospho-ribosyl-glycineamide in the cytoplasm. phosphoribosylglycinamidine synthetase, encoded by ADE57.
- H+ + ATP + nicotinic acid D-ribonucleotide -> diphosphate + deamido-NAD(+) in the cytoplasm. nicotinate-nucleotide adenylyltransferase, encoded by NMA1.
- 2 H+ + PRPP + quinolinate -> carbon dioxide + diphosphate + nicotinic acid D-ribonucleotide in the cytoplasm. nicotinate-nucleotide diphosphorylase (carboxylating), encoded by BNA6.
- PRPP + 9H-xanthine -> diphosphate + xanthosine-5-phosphate in the cytoplasm. xanthine phosphoribosyltransferase, encoded by XPT1.
- ATP + ribose-5-phosphate -> H+ + AMP + PRPP in the cytoplasm. phosphoribosylpyrophosphate synthetase, encoded by PRS1 and PRS4.
- ATP + ribose-5-phosphate -> H+ + AMP + PRPP in the cytoplasm. phosphoribosylpyrophosphate synthetase, encoded by PRS2 and PRS5.
- ATP + ribose-5-phosphate -> H+ + AMP + PRPP in the cytoplasm. phosphoribosylpyrophosphate synthetase, encoded by PRS4 and PRS5.
- ribose-5-phosphate -> D-ribulose 5-phosphate in the cytoplasm. ribose-5-phosphate isomerase, encoded by RKI1.
- uracil + ribose-5-phosphate -> H2O + pseudouridine 5'-phosphate in the cytoplasm. yUMP synthetase, encoded by PUS2.
- H2O + pseudouridine 5'-phosphate -> uracil + ribose-5-phosphate in the cytoplasm. yUMP synthetase, encoded by PUS2.
- uracil + ribose-5-phosphate -> H2O + pseudouridine 5'-phosphate in the cytoplasm. yUMP synthetase, encoded by PUS4.
- H2O + pseudouridine 5'-phosphate -> uracil + ribose-5-phosphate in the cytoplasm. yUMP synthetase, encoded by PUS4.
- uracil + ribose-5-phosphate -> H2O + pseudouridine 5'-phosphate in the cytoplasm. yUMP synthetase, encoded by PUS1.
- H2O + pseudouridine 5'-phosphate -> uracil + ribose-5-phosphate in the cytoplasm. yUMP synthetase, encoded by PUS1.
- H2O + uridine -> uracil + D-ribose in the cytoplasm. uridine hydrolase, encoded by URH1.
- ATP + D-ribose -> H+ + ADP + ribose-5-phosphate in the cytoplasm. ribokinase, encoded by RBK1.
- UDP-N-acetyl-alpha-D-glucosamine + N-acetyl-D-diglucosaminyldiphosphodolichol -> UDP + N,N-diacetylchitobiosyldiphosphodolichol in the cytoplasm. UDP-GlcNAc transferase, encoded by ALG14 and ALG13.
- GDP-alpha-D-mannose + N,N-diacetylchitobiosyldiphosphodolichol -> GDP + alpha-D-mannosyldiacetylchitobiosyldiphosphodolichol in the cytoplasm. Mannosyltransferase, encoded by ALG1.
- GDP-alpha-D-mannose + alpha-D-mannosyldiacetylchitobiosyldiphosphodolichol -> GDP + Mannose(2)GlucoseNAc(2)-PP-dolichol in the cytoplasm. alpha-1,3-mannosyltransferase, encoded by ALG2.
- GDP-alpha-D-mannose + Mannose(2)GlucoseNAc(2)-PP-dolichol -> GDP + Mannose(3)GlucoseNAc(2)-PP-dolichol in the cytoplasm. alpha-1,6-mannosyltransferase, encoded by ALG2.
- GDP-alpha-D-mannose + Mannose(3)GlucoseNAc(2)-PP-dolichol -> GDP + Mannose(4)GlucoseNAc(2)-PP-dolichol in the cytoplasm. alpha-1,2-mannosyltransferase, encoded by ALG11.
- GDP-alpha-D-mannose + Mannose(4)GlucoseNAc(2)-PP-dolichol -> GDP + Mannose(5)GlucoseNAc(2)-PP-dolichol in the cytoplasm. alpha-1,2-mannosyltransferase, encoded by ALG11.
- UDP-D-glucose + dolichyl phosphate -> UDP + dolichyl beta-D-glucosyl phosphate in the cytoplasm. UDPglucose:dolichyl-phosphate beta-D-glucosyltransferase, encoded by ALG5.
- 13 isopentenyl diphosphate + farnesyl diphosphate -> 13 diphosphate + Dehydrodolichol diphosphate in the cytoplasm. dehydrodolichyl diphosphate synthase, encoded by RER2.
- isopentenyl diphosphate -> prenyl diphosphate(3-) in the cytoplasm. isopentenyl-diphosphate D-isomerase, encoded by IDI1.
- prenyl diphosphate(3-) -> isopentenyl diphosphate in the cytoplasm. isopentenyl-diphosphate D-isomerase, encoded by IDI1.
- GTP + (R)-mevalonate -> H+ + GDP + (R)-5-phosphomevalonic acid in the cytoplasm. mevalonate kinase (gtp), encoded by ERG12.
- UTP + (R)-mevalonate -> H+ + UDP + (R)-5-phosphomevalonic acid in the cytoplasm. mevalonate kinase (UTP), encoded by ERG12.
- 2 H+ + 2 NADPH + 3-hydroxy-3-methylglutaryl-CoA -> 2 NADP(+) + coenzyme A + (R)-mevalonate in the cytoplasm. hydroxymethylglutaryl CoA reductase, encoded by HMG1.
- H2O + acetyl-CoA + glyoxylate -> H+ + coenzyme A + (S)-malate in the cytoplasm. malate synthase, encoded by DAL7.
- H2O + acetyl-CoA + glyoxylate -> H+ + coenzyme A + (S)-malate in the cytoplasm. malate synthase, encoded by MLS1.
- acetyl-CoA + L-serine -> coenzyme A + O-acetyl-L-serine in the cytoplasm. serine O-acetyltransferase, encoded by NAT1 and NAT2 and ARD1.
- acetyl-CoA + L-serine -> coenzyme A + O-acetyl-L-serine in the cytoplasm. serine O-acetyltransferase, encoded by NAT1 and NAT2.
- acetyl-CoA + spermine -> H+ + coenzyme A + N(1)-acetylspermine in the cytoplasm. diamine transaminase, encoded by PAA1.
- H2O + oxygen + N(1)-acetylspermine -> 3-aminopropanal + hydrogen peroxide + N(1)-acetylspermidine in the cytoplasm. poylamine oxidase, encoded by FMS1.
- NAD + H2O + 3-aminopropanal -> 2 H+ + NADH + beta-alanine in the cytoplasm. aldehyde dehydrogenase (3-aminopropanal, NAD), encoded by HFD1.